One subsystem of AGORA2 Escherichia coli 99 0814, a genome-scale metabolic model of Escherichia coli 99 0814, version 2.01: 9 reactions and 19 genes.

1. N-acetylglutamate synthase, EC 2.3.1.1
   Acetyl-CoA + L-glutamate → N-acetyl-L-glutamate(2-) + CoA + H+  (cytosol)
   Genes: 1005434.3.3576_1.peg

2. Acetylornithine deacetylase, reversible, EC 3.5.1.14, 3.5.1.16
   N(2)-acetyl-L-ornithine + H2O ⇌ Acetate + Ornithine  (cytosol)
   Genes: 1005434.3.1946_14.peg or 1005434.3.2354_10.peg or 1005434.3.3408.peg or 1005434.3.4076.peg

3. Glycine Amidinotransferase, Cytosolic, EC 2.1.4.1
   L-arginine + Glycine ⇌ guanidinoacetic acid + Ornithine  (cytosol)
   Genes: BC51_RS09420 or BC51_RS00080 or BC51_RS18550 or BC51_RS19485

4. ornithine carbamoyltransferase, EC 2.1.3.3
   Carbamoyl phosphate + Ornithine ⇌ L-citrulline + H+ + phosphate  (cytosol)
   Genes: 1005434.3.5104_21.peg

5. Ornithine Decarboxylase, EC 4.1.1.17
   H+ + Ornithine → CO2 + Putrescine  (cytosol)
   Genes: (BC51_RS07010 or WP_001292415.1 or BC51_RS19580 or WP_000839815.1) or (WP_001120698.1 or BC51_RS07660)

6. Spermidine Synthase, EC 2.5.1.16
   S-Adenosylmethioninamine + Putrescine → 5-Methylthioadenosine + H+ + Spermidine  (cytosol)
   Genes: BC51_RS22575

7. N-acetyl-g-glutamyl-phosphate reductase, EC 1.2.1.38
   2-acetamido-5-oxopentanoate + NADP+ + phosphate ⇌ N-acetyl-L-gamma-glutamyl phosphate(3-) + H+ + NADPH  (cytosol)
   Genes: 1005434.3.1016.peg

8. L-Glutamate 5-Semialdehyde Dehydratase (Spontaneous)
   L-Glutamate 5-semialdehyde → 1-Pyrroline-5-carboxylate + H2O + H+  (cytosol)

9. L-Glutamine:Pyruvate Aminotransferase, EC 2.6.1.15
   L-glutamine + Pyruvate → 2-oxoglutaramate + L-alanine  (cytosol)
   Genes: WP_000069244.1

Subsystem: Urea cycle